Organism: Mus musculus
Category: Metabolic
Propagated by homology from PW034828

Description
A triglyceride (TG, triacylglycerol, TAG, or triacylglyceride) is an ester derived from glycerol and three fatty acids. Triglycerides are the main constituents of body fat in humans and other animals, as well as vegetable fat. They are also present in the blood to enable the bidirectional transference of adipose fat and blood glucose from the liver, and are a major component of human skin oils. (Wikipedia) De novo biosynthesis of triglycerides is also known as the phosphatidic acid pathway, and it is mainly associated with the liver and adipose tissue. All membrane-localized enzymes are coloured dark green in the image. First, dihydroxyacetone phosphate (or glycerone phosphate) from glycolysis is used by the cytosolic enzyme glycerol-3-phosphate dehydrogenase [NAD(+)] to synthesize sn-glycerol 3-phosphate. Second, the mitochondrial outer membrane enzyme glycerol-3-phosphate acyltransferase esterifies an acyl-group to the sn-1 position of sn-glycerol 3-phosphate to form 1-acyl-sn-glycerol 3-phosphate (lysophosphatidic acid or LPA). The next three steps are localized to the endoplasmic reticulum membrane. The enzyme 1-acyl-sn-glycerol-3-phosphate acyltransferase converts LPA into phosphatidic acid (1,2-diacyl-sn-glycerol 3-phosphate) by esterifying an acyl-group to the sn-2 position of the glycerol backbone. Next, magnesium-dependent phosphatidate phosphatase catalyzes the conversion of phosphatidic acid into diacylglycerol. Last, the enzyme diacylglycerol O-acyltransferase synthesizes triacylglycerol from diacylglycerol and a fatty acyl-CoA.

Proteins
Glycerol-3-phosphate dehydrogenase [NAD(+)], cytoplasmic (Gpd1, P13707); Glycerol-3-phosphate dehydrogenase [NAD(+)], cytoplasmic (Gpd1, Q5DTS5); Glycerol-3-phosphate acyltransferase; 1-acyl-sn-glycerol-3-phosphate acyltransferase

Genes in the diagram
Gpam, Agpat1, Lpin1, Dgat1

Metabolites
Anteisotridecanoyl-CoA; Coenzyme A; DG(20:0/a-13:0/0:0); Dihydroxyacetone phosphate; Eicosanoyl-CoA; Glycerol 3-phosphate; Hydrogen Ion; Lauroyl-CoA; LysoPA(20:0/0:0); NAD; NADH; PA(20:0/a-13:0); Phosphate; TG(20:0/a-13:0/12:0); Water

Reactions among these elements
1. Dihydroxyacetone phosphate + NADH => Glycerol 3-phosphate + NAD; catalysed by Glycerol-3-phosphate dehydrogenase [NAD(+)], cytoplasmic (Gpd1)
2. Eicosanoyl-CoA + Glycerol 3-phosphate => Coenzyme A + LysoPA(20:0/0:0); catalysed by Glycerol-3-phosphate acyltransferase (Gpam)
3. LysoPA(20:0/0:0) + Anteisotridecanoyl-CoA => Coenzyme A + PA(20:0/a-13:0); catalysed by 1-Acyl-sn-glycerol-3-phosphate acyltransferase (Agpat2)
4. PA(20:0/a-13:0) + Water => DG(20:0/a-13:0/0:0) + Phosphate; catalysed by Phosphatidate phosphatase (Lpin1)
5. DG(20:0/a-13:0/0:0) + Lauroyl-CoA => TG(20:0/a-13:0/12:0) + Coenzyme A; catalysed by Diacylglycerol O-acyltransferase

Pathway: De Novo Triacylglycerol Biosynthesis TG(20:0/a-13:0/12:0) (PW142258)